One subsystem of AGORA2 Escherichia coli DEC10D, a genome-scale metabolic model of Escherichia coli DEC10D, version 2.01: 1144 reactions (part 4 of 6).

572. glycine betaine diffusion extracellular to periplasm
   glycine betaine [extracellular space] <-> glycine betaine [periplasm]

573. Glycine betaine transport via ABC system, periplasmatic
   ATP [cytosol] + glycine betaine [periplasm] + Water [cytosol] -> ADP [cytosol] + glycine betaine [cytosol] + proton [cytosol] + hydrogenphosphate [cytosol]

574. Glycine betaine transport via proton symport, reversible, periplasmatic
   glycine betaine [periplasm] + proton [periplasm] <-> glycine betaine [cytosol] + proton [cytosol]

575. Glycerol 3-phosphate diffusion extracellular to periplasm
   Glycerol 3-phosphate [extracellular space] <-> Glycerol 3-phosphate [periplasm]

576. sn-Glycerol 3-phosphate transport via ABC system, periplasmatic, EC 3.6.3.20
   ATP [cytosol] + Glycerol 3-phosphate [periplasm] + Water [cytosol] -> ADP [cytosol] + Glycerol 3-phosphate [cytosol] + proton [cytosol] + hydrogenphosphate [cytosol]

577. glycerol-3-phosphate transport in via proton symport irreversible, periplasmatic
   Glycerol 3-phosphate [periplasm] + proton [periplasm] -> Glycerol 3-phosphate [cytosol] + proton [cytosol]

578. Gly-Cys diffusion extracellular to periplasm
   Gly-Cys [extracellular space] <-> Gly-Cys [periplasm]

579. Gly-Cys ABC transporter, periplasmatic
   ATP [cytosol] + Gly-Cys [periplasm] + Water [cytosol] -> ADP [cytosol] + Gly-Cys [cytosol] + proton [cytosol] + hydrogenphosphate [cytosol]

580. Glycerol diffusion extracellular to periplasm
   Glycerol [extracellular space] <-> Glycerol [periplasm]

581. Glycerol Transport via Channel, periplasmatic
   Glycerol [cytosol] <-> Glycerol [periplasm]

582. Glycyl-L-glutamine diffusion extracellular to periplasm
   Glycyl-L-glutamine [extracellular space] <-> Glycyl-L-glutamine [periplasm]

583. Glycyl-L-glutamine transport via ABC system, periplasmatic
   ATP [cytosol] + Glycyl-L-glutamine [periplasm] + Water [cytosol] -> ADP [cytosol] + Glycyl-L-glutamine [cytosol] + proton [cytosol] + hydrogenphosphate [cytosol]

584. Glycyl-L-glutamate diffusion extracellular to periplasm
   Glycyl-L-glutamate [extracellular space] <-> Glycyl-L-glutamate [periplasm]

585. Glycyl-L-glutamate transport via ABC system, periplasmatic
   ATP [cytosol] + Glycyl-L-glutamate [periplasm] + Water [cytosol] -> ADP [cytosol] + Glycyl-L-glutamate [cytosol] + proton [cytosol] + hydrogenphosphate [cytosol]

586. Glycylleucine diffusion extracellular to periplasm
   Glycylleucine [extracellular space] <-> Glycylleucine [periplasm]

587. Transport of Glycylleucine by the Apical Pept1 Amino Acid Transporters, periplasmatic
   Glycylleucine [periplasm] + proton [periplasm] -> Glycylleucine [cytosol] + proton [cytosol]

588. Glycyl-L-methionine diffusion extracellular to periplasm
   Glycyl-L-methionine [extracellular space] <-> Glycyl-L-methionine [periplasm]

589. Glycyl-L-methionine transport via ABC system, periplasmatic
   ATP [cytosol] + Glycyl-L-methionine [periplasm] + Water [cytosol] -> ADP [cytosol] + Glycyl-L-methionine [cytosol] + proton [cytosol] + hydrogenphosphate [cytosol]

590. Glycylphenylalanine diffusion extracellular to periplasm
   Glycylphenylalanine [extracellular space] <-> Glycylphenylalanine [periplasm]

591. Glycyl-L-phenylalanine transport via ABC system, periplasmatic
   ATP [cytosol] + Glycylphenylalanine [periplasm] + Water [cytosol] -> ADP [cytosol] + Glycylphenylalanine [cytosol] + proton [cytosol] + hydrogenphosphate [cytosol]

592. Glycylproline diffusion extracellular to periplasm
   Glycylproline [extracellular space] <-> Glycylproline [periplasm]

593. Glycyl-L-proline transport via ABC system, periplasmatic
   ATP [cytosol] + Glycylproline [periplasm] + Water [cytosol] -> ADP [cytosol] + Glycylproline [cytosol] + proton [cytosol] + hydrogenphosphate [cytosol]

594. Glycyl-L-tyrosine diffusion extracellular to periplasm
   Glycyl-L-tyrosine [extracellular space] <-> Glycyl-L-tyrosine [periplasm]

595. Glycyl-L-tyrosine transport via ABC system, periplasmatic
   ATP [cytosol] + Glycyl-L-tyrosine [periplasm] + Water [cytosol] -> ADP [cytosol] + Glycyl-L-tyrosine [cytosol] + proton [cytosol] + hydrogenphosphate [cytosol]

596. Glycine diffusion extracellular to periplasm
   Glycine [extracellular space] <-> Glycine [periplasm]

597. Glycine Reversible Transport via Proton Symport, periplasmatic
   Glycine [periplasm] + proton [periplasm] <-> Glycine [cytosol] + proton [cytosol]

598. Gemfibrozil 1-O-Beta-Glucuronide diffusion extracellular to periplasm
   Gemfibrozil 1-O-Beta-Glucuronide [extracellular space] <-> Gemfibrozil 1-O-Beta-Glucuronide [periplasm]

599. Glucuronate transport in via proton symport Gemfibrozil 1-O-Beta-Glucuronide, periplasmatic
   Gemfibrozil 1-O-Beta-Glucuronide [periplasm] + proton [periplasm] -> Gemfibrozil 1-O-Beta-Glucuronide [cytosol] + proton [cytosol]

600. M3 Glucuronide diffusion extracellular to periplasm
   M3 Glucuronide [extracellular space] <-> M3 Glucuronide [periplasm]

601. Glucuronate transport in via proton symport M3 Glucuronide, periplasmatic
   M3 Glucuronide [periplasm] + proton [periplasm] -> M3 Glucuronide [cytosol] + proton [cytosol]

602. beta-glucuronidase reaction product export Gemfibrozil M3 (Benzoic Acid Metabolite), periplasmatic
   Gemfibrozil M3 (Benzoic Acid Metabolite) [cytosol] -> Gemfibrozil M3 (Benzoic Acid Metabolite) [periplasm]

603. Gemfibrozil M3 (Benzoic Acid Metabolite) diffusion extracellular to periplasm
   Gemfibrozil M3 (Benzoic Acid Metabolite) [extracellular space] <-> Gemfibrozil M3 (Benzoic Acid Metabolite) [periplasm]

604. M2 Glucuronide diffusion extracellular to periplasm
   M2 Glucuronide [extracellular space] <-> M2 Glucuronide [periplasm]

605. Glucuronate transport in via proton symport M2 Glucuronide, periplasmatic
   M2 Glucuronide [periplasm] + proton [periplasm] -> M2 Glucuronide [cytosol] + proton [cytosol]

606. beta-glucuronidase reaction product export Gemfibrozil M2 (Benzyl Alcohol Metabolite), periplasmatic
   Gemfibrozil M2 (Benzyl Alcohol Metabolite) [cytosol] -> Gemfibrozil M2 (Benzyl Alcohol Metabolite) [periplasm]

607. Gemfibrozil M2 (Benzyl Alcohol Metabolite) diffusion extracellular to periplasm
   Gemfibrozil M2 (Benzyl Alcohol Metabolite) [extracellular space] <-> Gemfibrozil M2 (Benzyl Alcohol Metabolite) [periplasm]

608. M1 Glucuronide diffusion extracellular to periplasm
   M1 Glucuronide [extracellular space] <-> M1 Glucuronide [periplasm]

609. Glucuronate transport in via proton symport M1 Glucuronide, periplasmatic
   M1 Glucuronide [periplasm] + proton [periplasm] -> M1 Glucuronide [cytosol] + proton [cytosol]

610. beta-glucuronidase reaction product export Gemfibrozil M1 (4-Ring Hydroxylated Metabolite), periplasmatic
   Gemfibrozil M1 (4-Ring Hydroxylated Metabolite) [cytosol] -> Gemfibrozil M1 (4-Ring Hydroxylated Metabolite) [periplasm]

611. Gemfibrozil M1 (4-Ring Hydroxylated Metabolite) diffusion extracellular to periplasm
   Gemfibrozil M1 (4-Ring Hydroxylated Metabolite) [extracellular space] <-> Gemfibrozil M1 (4-Ring Hydroxylated Metabolite) [periplasm]

612. beta-glucuronidase reaction product export Gemfibrozil, periplasmatic
   Gemfibrozil [cytosol] -> Gemfibrozil [periplasm]

613. Gemfibrozil diffusion extracellular to periplasm
   Gemfibrozil [extracellular space] <-> Gemfibrozil [periplasm]

614. Guanosine diffusion extracellular to periplasm
   Guanosine [extracellular space] <-> Guanosine [periplasm]

615. Guanosine Transport in via Proton Symport Reversible, periplasmatic
   Guanosine [periplasm] + proton [periplasm] <-> Guanosine [cytosol] + proton [cytosol]

616. glucuronide-thiomethyl-acetaminophen conjugate diffusion extracellular to periplasm
   glucuronide-thiomethyl-acetaminophen conjugate [extracellular space] <-> glucuronide-thiomethyl-acetaminophen conjugate [periplasm]

617. Glucuronate transport in via proton symport glucuronide-thiomethyl-acetaminophen conjugate, periplasmatic
   glucuronide-thiomethyl-acetaminophen conjugate [periplasm] + proton [periplasm] -> glucuronide-thiomethyl-acetaminophen conjugate [cytosol] + proton [cytosol]

618. Water diffusion extracellular to periplasm
   Water [extracellular space] <-> Water [periplasm]

619. H2O Transport via Diffusion, periplasmatic
   Water [periplasm] <-> Water [cytosol]

620. hydrogen transport, periplasmatic
   Hydrogen [cytosol] <-> Hydrogen [periplasm]

621. Hydrogen diffusion extracellular to periplasm
   Hydrogen [extracellular space] <-> Hydrogen [periplasm]

622. Hexadecanoate (n-C16:0) diffusion extracellular to periplasm
   Hexadecanoate (n-C16:0) [extracellular space] <-> Hexadecanoate (n-C16:0) [periplasm]

623. Hexadecanoate transport via proton symport, periplasmatic
   proton [periplasm] + Hexadecanoate (n-C16:0) [periplasm] -> proton [cytosol] + Hexadecanoate (n-C16:0) [cytosol]

624. hexanesulfonate diffusion extracellular to periplasm
   hexanesulfonate [extracellular space] <-> hexanesulfonate [periplasm]

625. hexanesulfonate transport via ABC system, periplasmatic
   ATP [cytosol] + Water [cytosol] + hexanesulfonate [periplasm] -> ADP [cytosol] + proton [cytosol] + hexanesulfonate [cytosol] + hydrogenphosphate [cytosol]

626. Mercury (Hg+2) ABC transporter, periplasmatic
   ATP [cytosol] + Water [cytosol] + Hg2+ [cytosol] -> ADP [cytosol] + proton [cytosol] + Hg2+ [periplasm] + hydrogenphosphate [cytosol]

627. Hg2+ diffusion extracellular to periplasm
   Hg2+ [extracellular space] <-> Hg2+ [periplasm]

628. L-histidine diffusion extracellular to periplasm
   L-histidine [extracellular space] <-> L-histidine [periplasm]

629. Transport of L-Histidine by Y+ Transporter, periplasmatic
   L-histidine [cytosol] <-> L-histidine [periplasm]

630. L-histidine transport via ABC system, periplasmatic, EC 3.6.3.21
   ATP [cytosol] + Water [cytosol] + L-histidine [periplasm] -> ADP [cytosol] + proton [cytosol] + L-histidine [cytosol] + hydrogenphosphate [cytosol]

631. L histidine transport in via proton symport, periplasmatic
   proton [periplasm] + L-histidine [periplasm] -> proton [cytosol] + L-histidine [cytosol]

632. Hesperetin 3,7-Diglucuronide diffusion extracellular to periplasm
   Hesperetin 3,7-Diglucuronide [extracellular space] <-> Hesperetin 3,7-Diglucuronide [periplasm]

633. Glucuronate transport in via proton symport Hesperetin 3 7-Diglucuronide, periplasmatic
   proton [periplasm] + Hesperetin 3,7-Diglucuronide [periplasm] -> proton [cytosol] + Hesperetin 3,7-Diglucuronide [cytosol]

634. Hesperetin 3-O-Glucuronide 7-Sulfate diffusion extracellular to periplasm
   Hesperetin 3-O-Glucuronide 7-Sulfate [extracellular space] <-> Hesperetin 3-O-Glucuronide 7-Sulfate [periplasm]

635. Glucuronate transport in via proton symport Hesperetin 3-O-Glucuronide 7-Sulfate, periplasmatic
   proton [periplasm] + Hesperetin 3-O-Glucuronide 7-Sulfate [periplasm] -> proton [cytosol] + Hesperetin 3-O-Glucuronide 7-Sulfate [cytosol]

636. Hesperetin 3-O-Glucuronide (Aglycone Of Hesperidin) diffusion extracellular to periplasm
   Hesperetin 3-O-Glucuronide (Aglycone Of Hesperidin) [extracellular space] <-> Hesperetin 3-O-Glucuronide (Aglycone Of Hesperidin) [periplasm]

637. Glucuronate transport in via proton symport Hesperetin 3-O-Glucuronide (Aglycone Of Hesperidin), periplasmatic
   proton [periplasm] + Hesperetin 3-O-Glucuronide (Aglycone Of Hesperidin) [periplasm] -> proton [cytosol] + Hesperetin 3-O-Glucuronide (Aglycone Of Hesperidin) [cytosol]

638. beta-glucuronidase reaction product export Hesperetin 3-O-Glucuronide (Aglycone Of Hesperidin), periplasmatic
   Hesperetin 3-O-Glucuronide (Aglycone Of Hesperidin) [cytosol] -> Hesperetin 3-O-Glucuronide (Aglycone Of Hesperidin) [periplasm]

639. beta-glucuronidase reaction product export Hesperetin 3-O-Sulfate, periplasmatic
   Hesperetin 3-O-Sulfate [cytosol] -> Hesperetin 3-O-Sulfate [periplasm]

640. Hesperetin 3-O-Sulfate diffusion extracellular to periplasm
   Hesperetin 3-O-Sulfate [extracellular space] <-> Hesperetin 3-O-Sulfate [periplasm]

641. Hesperetin 7-O-Glucuronide 3-Sulfate diffusion extracellular to periplasm
   Hesperetin 7-O-Glucuronide 3-Sulfate [extracellular space] <-> Hesperetin 7-O-Glucuronide 3-Sulfate [periplasm]

642. Glucuronate transport in via proton symport Hesperetin 7-O-Glucuronide 3-Sulfate, periplasmatic
   proton [periplasm] + Hesperetin 7-O-Glucuronide 3-Sulfate [periplasm] -> proton [cytosol] + Hesperetin 7-O-Glucuronide 3-Sulfate [cytosol]

643. Hesperetin 7-O-Glucuronide (Aglycone Of Hesperidin) diffusion extracellular to periplasm
   Hesperetin 7-O-Glucuronide (Aglycone Of Hesperidin) [extracellular space] <-> Hesperetin 7-O-Glucuronide (Aglycone Of Hesperidin) [periplasm]

644. Glucuronate transport in via proton symport Hesperetin 7-O-Glucuronide (Aglycone Of Hesperidin), periplasmatic
   proton [periplasm] + Hesperetin 7-O-Glucuronide (Aglycone Of Hesperidin) [periplasm] -> proton [cytosol] + Hesperetin 7-O-Glucuronide (Aglycone Of Hesperidin) [cytosol]

645. beta-glucuronidase reaction product export Hesperetin 7-O-Glucuronide (Aglycone Of Hesperidin), periplasmatic
   Hesperetin 7-O-Glucuronide (Aglycone Of Hesperidin) [cytosol] -> Hesperetin 7-O-Glucuronide (Aglycone Of Hesperidin) [periplasm]

646. beta-glucuronidase reaction product export Hesperetin 7-O-Sulfate, periplasmatic
   Hesperetin 7-O-Sulfate [cytosol] -> Hesperetin 7-O-Sulfate [periplasm]

647. Hesperetin 7-O-Sulfate diffusion extracellular to periplasm
   Hesperetin 7-O-Sulfate [extracellular space] <-> Hesperetin 7-O-Sulfate [periplasm]

648. beta-glucuronidase reaction product export Hesperetin, periplasmatic
   Hesperetin [cytosol] -> Hesperetin [periplasm]

649. Hesperetin diffusion extracellular to periplasm
   Hesperetin [extracellular space] <-> Hesperetin [periplasm]

650. Hypoxanthine diffusion extracellular to periplasm
   Hypoxanthine [extracellular space] <-> Hypoxanthine [periplasm]

651. Hypoxanthine transport irreversible, periplasmatic
   Hypoxanthine [periplasm] -> Hypoxanthine [cytosol]

652. proton diffusion extracellular to periplasm
   proton [extracellular space] <-> proton [periplasm]

653. ibuprofen acyl glucuronide diffusion extracellular to periplasm
   ibuprofen acyl glucuronide [extracellular space] <-> ibuprofen acyl glucuronide [periplasm]

654. Glucuronate transport in via proton symport ibuprofen acyl glucuronide, periplasmatic
   proton [periplasm] + ibuprofen acyl glucuronide [periplasm] -> proton [cytosol] + ibuprofen acyl glucuronide [cytosol]

655. beta-glucuronidase reaction product export ibuprofen-S, periplasmatic
   ibuprofen-S [cytosol] -> ibuprofen-S [periplasm]

656. ibuprofen-S diffusion extracellular to periplasm
   ibuprofen-S [extracellular space] <-> ibuprofen-S [periplasm]

657. L-Idonate diffusion extracellular to periplasm
   L-Idonate [extracellular space] <-> L-Idonate [periplasm]

658. L-idonate transport via proton symport, reversible, periplasmatic, EC 3.6.3
   proton [periplasm] + L-Idonate [periplasm] <-> proton [cytosol] + L-Idonate [cytosol]

659. L-isoleucine diffusion extracellular to periplasm
   L-isoleucine [extracellular space] <-> L-isoleucine [periplasm]

660. L-isoleucine transport via ABC system, periplasmatic
   ATP [cytosol] + Water [cytosol] + L-isoleucine [periplasm] -> ADP [cytosol] + proton [cytosol] + L-isoleucine [cytosol] + hydrogenphosphate [cytosol]

661. L-isoleucine reversible transport via proton symport, periplasmatic
   proton [periplasm] + L-isoleucine [periplasm] <-> proton [cytosol] + L-isoleucine [cytosol]

662. Indomethacin Glucuronide diffusion extracellular to periplasm
   Indomethacin Glucuronide [extracellular space] <-> Indomethacin Glucuronide [periplasm]

663. Glucuronate transport in via proton symport Indomethacin Glucuronide, periplasmatic
   proton [periplasm] + Indomethacin Glucuronide [periplasm] -> proton [cytosol] + Indomethacin Glucuronide [cytosol]

664. beta-glucuronidase reaction product export Indomethacin, periplasmatic
   Indomethacin [cytosol] -> Indomethacin [periplasm]

665. Indomethacin diffusion extracellular to periplasm
   Indomethacin [extracellular space] <-> Indomethacin [periplasm]

666. indole-3-acetate diffusion extracellular to periplasm
   indole-3-acetate [extracellular space] <-> indole-3-acetate [periplasm]

667. Indole-3-acetate transport in via proton symport reversible, periplasmatic
   proton [periplasm] + indole-3-acetate [periplasm] <-> proton [cytosol] + indole-3-acetate [cytosol]

668. Indole diffusion extracellular to periplasm
   Indole [extracellular space] <-> Indole [periplasm]

669. Indole transport via proton symport, reversible, periplasmatic
   proton [periplasm] + Indole [periplasm] <-> proton [cytosol] + Indole [cytosol]

670. Inosine diffusion extracellular to periplasm
   Inosine [extracellular space] <-> Inosine [periplasm]

671. Inosine Transport in via Proton Symport, Reversible, periplasmatic
   proton [periplasm] + Inosine [periplasm] <-> proton [cytosol] + Inosine [cytosol]

672. Indanyl Glucuronide M1 diffusion extracellular to periplasm
   Indanyl Glucuronide M1 [extracellular space] <-> Indanyl Glucuronide M1 [periplasm]

673. Glucuronate transport in via proton symport Indanyl Glucuronide M1, periplasmatic
   proton [periplasm] + Indanyl Glucuronide M1 [periplasm] -> proton [cytosol] + Indanyl Glucuronide M1 [cytosol]

674. beta-glucuronidase reaction product export Indinavir, periplasmatic
   Indinavir [cytosol] -> Indinavir [periplasm]

675. Indinavir diffusion extracellular to periplasm
   Indinavir [extracellular space] <-> Indinavir [periplasm]

676. Isethionic acid diffusion extracellular to periplasm
   Isethionic acid [extracellular space] <-> Isethionic acid [periplasm]

677. isethionate transport via ABC system, periplasmatic
   ATP [cytosol] + Water [cytosol] + Isethionic acid [periplasm] -> ADP [cytosol] + proton [cytosol] + Isethionic acid [cytosol] + hydrogenphosphate [cytosol]

678. Isosorbide 5-Mononitrate 2-Beta-D-Glucuronide diffusion extracellular to periplasm
   Isosorbide 5-Mononitrate 2-Beta-D-Glucuronide [extracellular space] <-> Isosorbide 5-Mononitrate 2-Beta-D-Glucuronide [periplasm]

679. Glucuronate transport in via proton symport Isosorbide 5-Mononitrate 2-Beta-D-Glucuronide, periplasmatic
   proton [periplasm] + Isosorbide 5-Mononitrate 2-Beta-D-Glucuronide [periplasm] -> proton [cytosol] + Isosorbide 5-Mononitrate 2-Beta-D-Glucuronide [cytosol]

680. beta-glucuronidase reaction product export Isosorbide 5-Mononitrate, periplasmatic
   Isosorbide 5-Mononitrate [cytosol] -> Isosorbide 5-Mononitrate [periplasm]

681. Isosorbide 5-Mononitrate  diffusion extracellular to periplasm
   Isosorbide 5-Mononitrate [extracellular space] <-> Isosorbide 5-Mononitrate [periplasm]

682. Ketoprofen Glucuronide diffusion extracellular to periplasm
   Ketoprofen Glucuronide [extracellular space] <-> Ketoprofen Glucuronide [periplasm]

683. Glucuronate transport in via proton symport Ketoprofen Glucuronide, periplasmatic
   proton [periplasm] + Ketoprofen Glucuronide [periplasm] -> proton [cytosol] + Ketoprofen Glucuronide [cytosol]

684. beta-glucuronidase reaction product export Ketoprofen (2-(3-Benzoylphenyl)Propionic Acid), periplasmatic
   Ketoprofen (2-(3-Benzoylphenyl)Propionic Acid) [cytosol] -> Ketoprofen (2-(3-Benzoylphenyl)Propionic Acid) [periplasm]

685. Ketoprofen (2-(3-Benzoylphenyl)Propionic Acid) diffusion extracellular to periplasm
   Ketoprofen (2-(3-Benzoylphenyl)Propionic Acid) [extracellular space] <-> Ketoprofen (2-(3-Benzoylphenyl)Propionic Acid) [periplasm]

686. potassium diffusion extracellular to periplasm
   potassium [extracellular space] <-> potassium [periplasm]

687. potassium transport via uniport reversible (facilitated diffusion), periplasmatic
   potassium [periplasm] <-> potassium [cytosol]

688. potassium proton antiporter irreversible, periplasmatic
   proton [periplasm] + potassium [cytosol] -> proton [cytosol] + potassium [periplasm]

689. Lactulose diffusion extracellular to periplasm
   Lactulose [extracellular space] <-> Lactulose [periplasm]

690. Lactulose transport via proton symport, periplasmatic
   proton [periplasm] + Lactulose [periplasm] <-> proton [cytosol] + Lactulose [cytosol]

691. D-lactate diffusion extracellular to periplasm
   D-lactate [extracellular space] <-> D-lactate [periplasm]

692. D-Lactate Transport via Proton Symport, periplasmatic
   proton [periplasm] + D-lactate [periplasm] <-> proton [cytosol] + D-lactate [cytosol]

693. L-lactate diffusion extracellular to periplasm
   L-lactate [extracellular space] <-> L-lactate [periplasm]

694. L-Lactate Reversible Transport via Proton Symport, periplasmatic
   proton [periplasm] + L-lactate [periplasm] <-> proton [cytosol] + L-lactate [cytosol]

695. Lactose diffusion extracellular to periplasm
   Lactose [extracellular space] <-> Lactose [periplasm]

696. lactose transport via ABC system (import), periplasmatic
   ATP [cytosol] + Water [cytosol] + Lactose [periplasm] -> ADP [cytosol] + proton [cytosol] + Lactose [cytosol] + hydrogenphosphate [cytosol]

697. Lactose transport via proton symport, periplasmatic
   proton [periplasm] + Lactose [periplasm] <-> proton [cytosol] + Lactose [cytosol]

698. L-cysteate(1-) diffusion extracellular to periplasm
   L-cysteate(1-) [extracellular space] <-> L-cysteate(1-) [periplasm]

699. L-cysteate transport via ABC system, periplasmatic
   L-cysteate(1-) [periplasm] + ATP [cytosol] + Water [cytosol] -> L-cysteate(1-) [cytosol] + ADP [cytosol] + proton [cytosol] + hydrogenphosphate [cytosol]

700. L-leucine diffusion extracellular to periplasm
   L-leucine [extracellular space] <-> L-leucine [periplasm]

701. L-leucine transport via ABC system, periplasmatic
   ATP [cytosol] + Water [cytosol] + L-leucine [periplasm] -> ADP [cytosol] + proton [cytosol] + L-leucine [cytosol] + hydrogenphosphate [cytosol]

702. L-leucine reversible transport via proton symport, periplasmatic
   proton [periplasm] + L-leucine [periplasm] <-> proton [cytosol] + L-leucine [cytosol]

703. beta-glucuronidase reaction product export Losartan-E3174/ losartan-M6, periplasmatic
   Losartan-E3174/ losartan-M6 [cytosol] -> Losartan-E3174/ losartan-M6 [periplasm]

704. Losartan-E3174/ losartan-M6 diffusion extracellular to periplasm
   Losartan-E3174/ losartan-M6 [extracellular space] <-> Losartan-E3174/ losartan-M6 [periplasm]

705. Losartan-N1-glucuronide diffusion extracellular to periplasm
   Losartan-N1-glucuronide [extracellular space] <-> Losartan-N1-glucuronide [periplasm]

706. Glucuronate transport in via proton symport Losartan-N1-glucuronide, periplasmatic
   proton [periplasm] + Losartan-N1-glucuronide [periplasm] -> proton [cytosol] + Losartan-N1-glucuronide [cytosol]

707. Losartan-M4 (glucuronide derivative) diffusion extracellular to periplasm
   Losartan-M4 (glucuronide derivative) [extracellular space] <-> Losartan-M4 (glucuronide derivative) [periplasm]

708. Glucuronate transport in via proton symport Losartan-M4 (glucuronide derivative), periplasmatic
   proton [periplasm] + Losartan-M4 (glucuronide derivative) [periplasm] -> proton [cytosol] + Losartan-M4 (glucuronide derivative) [cytosol]

709. Losartan-N2-glucuronide / Losartan-M7 diffusion extracellular to periplasm
   Losartan-N2-glucuronide / Losartan-M7 [extracellular space] <-> Losartan-N2-glucuronide / Losartan-M7 [periplasm]

710. Glucuronate transport in via proton symport Losartan-N2-glucuronide / Losartan-M7, periplasmatic
   proton [periplasm] + Losartan-N2-glucuronide / Losartan-M7 [periplasm] -> proton [cytosol] + Losartan-N2-glucuronide / Losartan-M7 [cytosol]

711. beta-glucuronidase reaction product export Losartan, periplasmatic
   Losartan [cytosol] -> Losartan [periplasm]

712. Losartan diffusion extracellular to periplasm
   Losartan [extracellular space] <-> Losartan [periplasm]

713. Glycodeoxycholic Acid diffusion extracellular to periplasm
   Glycodeoxycholic Acid [extracellular space] <-> Glycodeoxycholic Acid [periplasm]

714. Maltohexaose diffusion extracellular to periplasm
   Maltohexaose [extracellular space] <-> Maltohexaose [periplasm]

715. maltohexaose transport via ABC system, periplasmatic
   ATP [cytosol] + Water [cytosol] + Maltohexaose [periplasm] -> ADP [cytosol] + proton [cytosol] + Maltohexaose [cytosol] + hydrogenphosphate [cytosol]

716. maltotriose diffusion extracellular to periplasm
   maltotriose [extracellular space] <-> maltotriose [periplasm]

717. Maltotriose transport via ABC system, periplasmatic, EC 3.6.3
   ATP [cytosol] + Water [cytosol] + maltotriose [periplasm] -> ADP [cytosol] + proton [cytosol] + maltotriose [cytosol] + hydrogenphosphate [cytosol]

718. Maltose diffusion extracellular to periplasm
   Maltose [extracellular space] <-> Maltose [periplasm]

719. maltose transport via ABC system, periplasmatic, EC 3.6.3.19
   ATP [cytosol] + Water [cytosol] + Maltose [periplasm] -> ADP [cytosol] + proton [cytosol] + Maltose [cytosol] + hydrogenphosphate [cytosol]

720. maltose transport via PEP:Pyr PTS, periplasmatic
   Maltose [periplasm] + Phosphoenolpyruvate [cytosol] -> Maltose 6-phosphate [cytosol] + Pyruvate [cytosol]

721. (S)-malate(2-) diffusion extracellular to periplasm
   L-malate [extracellular space] <-> L-malate [periplasm]

722. Malate transport via proton symport (2 H), periplasmatic
   2 proton [periplasm] + L-malate [periplasm] -> 2 proton [cytosol] + L-malate [cytosol]

723. D-Mannose 6-phosphate diffusion extracellular to periplasm
   D-Mannose 6-phosphate [extracellular space] <-> D-Mannose 6-phosphate [periplasm]

724. Mannose-6-phosphate transport via phosphate antiport, periplasmatic
   D-Mannose 6-phosphate [periplasm] + 2 hydrogenphosphate [cytosol] -> D-Mannose 6-phosphate [cytosol] + 2 hydrogenphosphate [periplasm]

725. mannotriose (beta-1,4) diffusion extracellular to periplasm
   mannotriose (beta-1,4) [extracellular space] <-> mannotriose (beta-1,4) [periplasm]

726. mannotriose transport via ABC transporter, periplasmatic
   ATP [cytosol] + Water [cytosol] + mannotriose (beta-1,4) [periplasm] -> ADP [cytosol] + proton [cytosol] + mannotriose (beta-1,4) [cytosol] + hydrogenphosphate [cytosol]

727. D-Mannose diffusion extracellular to periplasm
   D-Mannose [extracellular space] <-> D-Mannose [periplasm]

728. mannose transport via ABC transporter, periplasmatic
   ATP [cytosol] + Water [cytosol] + D-Mannose [periplasm] -> ADP [cytosol] + proton [cytosol] + D-Mannose [cytosol] + hydrogenphosphate [cytosol]

729. D-mannose transport via PEP:Pyr PTS, periplasmatic
   D-Mannose [periplasm] + Phosphoenolpyruvate [cytosol] -> D-Mannose 6-phosphate [cytosol] + Pyruvate [cytosol]

730. Midazolam-Glucuronide diffusion extracellular to periplasm
   Midazolam-Glucuronide [extracellular space] <-> Midazolam-Glucuronide [periplasm]

731. Glucuronate transport in via proton symport Midazolam-glucuronide, periplasmatic
   proton [periplasm] + Midazolam-Glucuronide [periplasm] -> proton [cytosol] + Midazolam-Glucuronide [cytosol]

732. Midazolam Glucuronide diffusion extracellular to periplasm
   Midazolam Glucuronide [extracellular space] <-> Midazolam Glucuronide [periplasm]

733. Glucuronate transport in via proton symport Midazolam Glucuronide, periplasmatic
   proton [periplasm] + Midazolam Glucuronide [periplasm] -> proton [cytosol] + Midazolam Glucuronide [cytosol]

734. beta-glucuronidase reaction product export Midazolam, periplasmatic
   Midazolam [cytosol] -> Midazolam [periplasm]

735. Midazolam diffusion extracellular to periplasm
   Midazolam [extracellular space] <-> Midazolam [periplasm]

736. Melibiose diffusion extracellular to periplasm
   Melibiose [extracellular space] <-> Melibiose [periplasm]

737. Melibiose transport in via symport, reversible, periplasmatic
   proton [periplasm] + Melibiose [periplasm] <-> proton [cytosol] + Melibiose [cytosol]

738. methanol diffusion extracellular to periplasm
   methanol [extracellular space] <-> methanol [periplasm]

739. Methanol Diffusion, periplasmatic
   methanol [periplasm] <-> methanol [cytosol]

740. L-methionyl-L-alanine diffusion extracellular to periplasm
   L-methionyl-L-alanine [extracellular space] <-> L-methionyl-L-alanine [periplasm]

741. L-methionyl-L-alanine transport via ABC system, periplasmatic
   ATP [cytosol] + Water [cytosol] + L-methionyl-L-alanine [periplasm] -> ADP [cytosol] + proton [cytosol] + L-methionyl-L-alanine [cytosol] + hydrogenphosphate [cytosol]

742. L-methionine-R-sulfoxide diffusion extracellular to periplasm
   L-methionine-R-sulfoxide [extracellular space] <-> L-methionine-R-sulfoxide [periplasm]

743. L-methionine R-oxide transport via ABC system, periplasmatic
   ATP [cytosol] + Water [cytosol] + L-methionine-R-sulfoxide [periplasm] -> ADP [cytosol] + proton [cytosol] + L-methionine-R-sulfoxide [cytosol] + hydrogenphosphate [cytosol]

744. L-Methionine Sulfoxide diffusion extracellular to periplasm
   L-Methionine Sulfoxide [extracellular space] <-> L-Methionine Sulfoxide [periplasm]

745. L-methionine S-oxide transport via ABC system, periplasmatic
   ATP [cytosol] + Water [cytosol] + L-Methionine Sulfoxide [periplasm] -> ADP [cytosol] + proton [cytosol] + L-Methionine Sulfoxide [cytosol] + hydrogenphosphate [cytosol]

746. D-Methionine diffusion extracellular to periplasm
   D-Methionine [extracellular space] <-> D-Methionine [periplasm]

747. D-methionine transport via ABC system, periplasmatic
   ATP [cytosol] + Water [cytosol] + D-Methionine [periplasm] -> ADP [cytosol] + proton [cytosol] + D-Methionine [cytosol] + hydrogenphosphate [cytosol]

748. L-methionine diffusion extracellular to periplasm
   L-methionine [extracellular space] <-> L-methionine [periplasm]

749. L-methionine transport via ABC system, periplasmatic
   ATP [cytosol] + Water [cytosol] + L-methionine [periplasm] -> ADP [cytosol] + proton [cytosol] + L-methionine [cytosol] + hydrogenphosphate [cytosol]

750. magnesium diffusion extracellular to periplasm
   magnesium [extracellular space] <-> magnesium [periplasm]

751. magnesium transport via ABC system, periplasmatic
   ATP [cytosol] + Water [cytosol] + magnesium [periplasm] -> ADP [cytosol] + proton [cytosol] + magnesium [cytosol] + hydrogenphosphate [cytosol]

752. magnesium transport in/out via permease (no H+), periplasmatic
   magnesium [cytosol] <-> magnesium [periplasm]

753. Misonidazole Glucuronide diffusion extracellular to periplasm
   Misonidazole Glucuronide [extracellular space] <-> Misonidazole Glucuronide [periplasm]

754. Glucuronate transport in via proton symport Misonidazole Glucuronide, periplasmatic
   proton [periplasm] + Misonidazole Glucuronide [periplasm] -> proton [cytosol] + Misonidazole Glucuronide [cytosol]

755. beta-glucuronidase reaction product export Misonidazole, periplasmatic
   Misonidazole [cytosol] -> Misonidazole [periplasm]

756. Misonidazole diffusion extracellular to periplasm
   Misonidazole [extracellular space] <-> Misonidazole [periplasm]

757. Menaquinone Secretion/ Uptake (Menaquinone 8), periplasmatic
   Menaquinone 8 [cytosol] <-> Menaquinone 8 [periplasm]

758. Menaquinone 8 diffusion extracellular to periplasm
   Menaquinone 8 [extracellular space] <-> Menaquinone 8 [periplasm]

759. Mn2+ diffusion extracellular to periplasm
   Mn2+ [extracellular space] <-> Mn2+ [periplasm]

760. manganese transport in via proton symport, periplasmatic
   proton [periplasm] + Mn2+ [periplasm] -> proton [cytosol] + Mn2+ [cytosol]

761. D-Mannitol diffusion extracellular to periplasm
   D-Mannitol [extracellular space] <-> D-Mannitol [periplasm]

762. mannitol transport via PEP:Pyr PTS, periplasmatic
   D-Mannitol [periplasm] + Phosphoenolpyruvate [cytosol] -> D-Mannitol 1-phosphate [cytosol] + Pyruvate [cytosol]

763. 3-(n-Morpholino)Propanesulfonic Acid diffusion extracellular to periplasm
   3-(n-Morpholino)Propanesulfonic Acid [extracellular space] <-> 3-(n-Morpholino)Propanesulfonic Acid [periplasm]

Subsystem: Transport, periplasmatic